Gut microbiome atlas model msp_0176: Lysine biosynthesis
Organism: Prevotella sp. P4-65 & P4-76 & P5-60 & P5-119 & P5-125 & CAG:592 (metagenomic species pangenome msp_0176)
14 reactions.
The model file names no subsystems; reactions are grouped by the subsystem or pathway that their identifiers have in BiGG, VMH, KEGG or MetaCyc, so a group may be only a fragment of its pathway.

1. L-2-Aminoadipate:2-oxoglutarate aminotransferase, EC 2.6.1.39
   2-Oxoglutarate + L-2-Aminoadipate ⇌ L-Glutamate + 2-Oxoadipate  (cytosol)

2. Acetyl-L,L-diaminopimelate aminotransferase, EC 2.6.1.-
   2-Oxoglutarate + N-acetyl-LL-2,6-diaminopimelate ⇌ L-Glutamate + L-2-Acetamido-6-oxopimelate  (cytosol)

3. Acetyl-CoA:L-2,3,4,5-tetrahydrodipicolinate N2-acetyltransferase, EC 2.3.1.89
   H2O + Acetyl-CoA + tetrahydrodipicolinate ⇌ CoA + L-2-Acetamido-6-oxopimelate  (cytosol)

4. N6-Acetyl-LL-2,6-diaminoheptanedioate amidohydrolase, EC 3.5.1.47
   H2O + N-acetyl-LL-2,6-diaminopimelate → Acetate + LL-2,6-Diaminopimelate  (cytosol)

5. N-Succinyl-LL-2,6-diaminoheptanedioate amidohydrolase, EC 3.5.1.18
   H2O + N-Succinyl-L-2,6-diaminopimelate ⇌ Succinate + LL-2,6-Diaminopimelate  (cytosol)

6. LL-2,6-Diaminoheptanedioate 2-epimerase, EC 5.1.1.7
   LL-2,6-Diaminopimelate ⇌ meso-2,6-Diaminopimelate  (cytosol)

7. meso-2,6-Diaminoheptanedioate carboxy-lyase, EC 4.1.1.20
   H+ + meso-2,6-Diaminopimelate → CO2 + L-Lysine  (cytosol)

8. N6-(L-1,3-Dicarboxypropyl)-L-lysine:NAD+ oxidoreductase, EC 1.5.1.7
   NADH + 2-Oxoglutarate + L-Lysine + H+ → H2O + NAD + Saccharopine  (cytosol)

9. meso-2,6-diaminoheptanedioate:NADP+ oxidoreductase (deaminating), EC 1.4.1.16
   H2O + NADP + meso-2,6-Diaminopimelate ⇌ NADPH + NH3 + H+ + L-2-Amino-6-oxopimelate  (cytosol)

10. UDP-N-acetylmuramoyl-L-alanyl-D-glutamate:meso-2,6-, EC 6.3.2.13
   ATP + meso-2,6-Diaminopimelate + UDP-N-acetylmuramoyl-L-alanyl-D-glutamate → ADP + Phosphate + H+ + UDP-N-acetylmuramoyl-L-alanyl-D-gamma-glutamyl-meso-2-6-diaminopimelate  (cytosol)

11. UDP-N-acetylmuramoyl-L-alanyl-D-glutamyl-meso-2,6-, EC 6.3.2.10, 6.3.2.15
   ATP + Ala-Ala + UDP-N-acetylmuramoyl-L-alanyl-D-gamma-glutamyl-meso-2-6-diaminopimelate → ADP + Phosphate + H+ + UDP-N-acetylmuramoyl-L-alanyl-D-glutamyl-6-carboxy-L-lysyl-D-alanyl- D-alanine  (cytosol)

12. LL-2,6-diaminoheptanedioate:2-oxoglutarate aminotransferase, EC 2.6.1.83
   2-Oxoglutarate + LL-2,6-Diaminopimelate → H2O + L-Glutamate + H+ + tetrahydrodipicolinate  (cytosol)

13. 2,3,4,5-Tetrahydrodipicolinate:NAD+ oxidoreductase, EC 1.3.1.26
   NAD + tetrahydrodipicolinate ⇌ NADH + H+ + Dihydrodipicolinate  (cytosol)

14. 2,3,4,5-Tetrahydrodipicolinate:NADP+ oxidoreductase, EC 1.3.1.26
   NADP + tetrahydrodipicolinate ⇌ NADPH + H+ + Dihydrodipicolinate  (cytosol)